Inositol phosphate metabolism in an organism or community that the file does not name
Subsystem of bin34_IDBA_re-assembly_contigs.fa_assembly.RAST.mdl (vicru93/Community-scale-metabolic-modelling-in-AD), a genome-scale metabolic model of an organism or community that the file does not name. It holds 3 reactions and 4 genes.
The model file names no subsystems; reactions are grouped by the subsystem or pathway that their identifiers have in BiGG, VMH, KEGG or MetaCyc, so a group may be only a fragment of its pathway.

1. 1D-myo-Inositol 1-phosphate phosphohydrolase, EC 3.1.3.25
   H2O + Inositol 1-phosphate → Phosphate + L-Inositol  (cytosol)
   Genes: bin34_IDBA_re-assembly_contigs.fa_assembly.RAST.CDS.1296_mRNA and bin34_IDBA_re-assembly_contigs.fa_assembly.RAST.CDS.1296
   Rhea 27671, 27673; KEGG R01185; MetaNetX MNXR101570

2. myo-Inositol-1-phosphate synthase
   Inositol 1-phosphate ⇌ D-glucose-6-phosphate  (cytosol)
   Genes: bin34_IDBA_re-assembly_contigs.fa_assembly.RAST.CDS.693 and bin34_IDBA_re-assembly_contigs.fa_assembly.RAST.CDS.693_mRNA
   MetaNetX MNXR101571

3. 1D-myo-Inositol 4-phosphate phosphohydrolase, EC 3.1.3.25
   H2O + Inositol 4-phosphate → Phosphate + L-Inositol  (cytosol)
   Genes: bin34_IDBA_re-assembly_contigs.fa_assembly.RAST.CDS.1296_mRNA and bin34_IDBA_re-assembly_contigs.fa_assembly.RAST.CDS.1296
   Rhea 30738, 30736; KEGG R01186; MetaNetX MNXR101579